AGORA2 Mycobacterium abscessus 6G 0212: Unassigned
Organism: Mycobacterium abscessus 6G 0212
5 reactions and 3 genes.
Reactions are grouped by the subsystem they have in other AGORA2 strains.

1. Propanoate:CoA ligase (AMP-forming) irreversible (r0318i)
   ATP + H+ + Propionate -> Propinol adenylate + Diphosphate  (cytoplasm)
   Genes: HJ90_RS22760

2. Propinol Adenylate:Coa Ligase (AMP-Forming) Ec:6.2.1.17 Ec:6.2.1.1 (r0220)
   Propinol adenylate + CoA <-> AMP + H+ + Propanoyl-CoA  (cytoplasm)
   Genes: HJ90_RS22760

3. ATP:(R)-Glycerate 3-Phosphotransferase Ec:2.7.1.31 (r0339)
   ATP + D-glycerate -> 3-Phospho-D-glycerate + ADP + H+  (cytoplasm)
   Genes: HJ90_RS14965

4. Isocitrate:NADP+ Oxidoreductase (Decarboxylating) Ec:1.1.1.42 (r0422)
   Isocitrate + NADP+ <-> oxalatosuccinate(3-) + H+ + NADPH  (cytoplasm)
   Genes: HJ90_RS06470

5. Oxalosuccinate:NADP+ Oxidoreductase (Decarboxylating) Ec:1.1.1.42 (r0082)
   oxalatosuccinate(3-) + H+ -> 2-Oxoglutarate + CO2  (cytoplasm)
   Genes: HJ90_RS06470